One subsystem of bin6_SPAdes_re-assembly_contigs.fa_assembly.RAST.mdl (vicru93/Community-scale-metabolic-modelling-in-AD), a genome-scale metabolic model of an organism or community that the file does not name: 6 reactions and 4 genes.
The model file names no subsystems; reactions are grouped by the subsystem or pathway that their identifiers have in BiGG, VMH, KEGG or MetaCyc, so a group may be only a fragment of its pathway.

- ABEE + 2-Amino-4-hydroxy-6-hydroxymethyl-7-8-dihydropteridinediphosphate → PPi + H+ + Dihydropteroate in the cytosol. 2-amino-4-hydroxy-6-hydroxymethyl-7,8-dihydropteridine-diphosphate:4-aminobenzoate 2-amino-4-hydroxydihydropteridine-6-methenyltransferase (EC 2.5.1.15), encoded by bin6_SPAdes_re-assembly_contigs.fa_assembly.RAST.CDS.614 and bin6_SPAdes_re-assembly_contigs.fa_assembly.RAST.CDS.614_mRNA.
- ABEE + 6-hydroxymethyl dihydropterin ⇌ H2O + Dihydropteroate in the cytosol. 2-amino-4-hydroxy-6-hydroxymethyl-7,8-dihydropteridine:4-aminobenzoate 2-amino-4-hydroxydihydropteridine-6-methenyltransferase (EC 2.5.1.15), encoded by bin6_SPAdes_re-assembly_contigs.fa_assembly.RAST.CDS.614 and bin6_SPAdes_re-assembly_contigs.fa_assembly.RAST.CDS.614_mRNA.
- ATP + L-Glutamate + Dihydropteroate → ADP + Phosphate + H+ + Dihydrofolate in the cytosol. 7,8-dihydropteroate:L-glutamate ligase (ADP-forming) (EC 6.3.2.12, 6.3.2.17), encoded by bin6_SPAdes_re-assembly_contigs.fa_assembly.RAST.CDS.1555.
- NADH + H+ + Dihydrobiopterin ⇌ NAD + Tetrahydrobiopterin in the cytosol. 5,6,7,8-tetrahydrobiopterin:NAD+ oxidoreductase (EC 1.5.1.34, 1.6.99.7), encoded by bin6_SPAdes_re-assembly_contigs.fa_assembly.RAST.CDS.1838.
- NADPH + H+ + Dihydrobiopterin ⇌ NADP + Tetrahydrobiopterin in the cytosol. 5,6,7,8-tetrahydrobiopterin:NADP+ oxidoreductase (EC 1.5.1.34), encoded by bin6_SPAdes_re-assembly_contigs.fa_assembly.RAST.CDS.1838.
- ATP + L-Glutamate + Tetrahydrofolate → ADP + Phosphate + H+ + THF-L-glutamate in the cytosol. Tetrahydrofolate:L-glutamate gamma-ligase (ADP-forming) (EC 6.3.2.17), encoded by bin6_SPAdes_re-assembly_contigs.fa_assembly.RAST.CDS.1555.

Subsystem: Folate biosynthesis